One subsystem of BPE_RA7 (Devlin-Moyer/macaw), a genome-scale metabolic model of an organism or community that the file does not name: 4 reactions and 5 genes.

1. propanoate:CoA ligase (AMP-forming);propionate-CoA ligase;propionyl-CoA synthetase, EC 6.2.1.17
   ATP + CoA + propanoate => AMP + diphosphate + propanoyl-CoA  (system)
   Genes: BP2409

2. 2-methylcitrate synthase, EC 2.3.3.5
   oxaloacetate + propanoyl-CoA + H2O <=> CoA + (2S,3S)-2-methylcitrate + H+  (system)
   Genes: BP2368

3. 2-methylcitrate dehydratase, EC 4.2.1.79
   (2S,3S)-2-methylcitrate <=> cis-2-methylaconitate + H2O  (system)
   Genes: BP2371

4. (2R,3S)-2-methylisocitrate hydro-lyase;2-methylaconitate hydratase;a2-methylaconitate hydratase, EC 4.2.1.99
   (2R,3S)-2-methylisocitrate <=> cis-2-methylaconitate + H2O  (system)
   Genes: BP2021 or BP2369

Genes: BP2368, BP2409, BP2021, BP2369, BP2371

Subsystem: 2-methylcitrate cycle I